One subsystem of gapfilled_cpd11416_c0 (C-CoMP-STC/GEM-mit1002), a genome-scale metabolic model of an organism or community that the file does not name: 15 reactions and 6 genes.
The model file names no subsystems; reactions are grouped by the subsystem or pathway that their identifiers have in BiGG, VMH, KEGG or MetaCyc, so a group may be only a fragment of its pathway.

- ATP + D-Tagatose 6-phosphate => ADP + H+ + D-Tagatose 1,6-biphosphate in the cytosol. ATP:D-tagatose-6-phosphate 1-phosphotransferase (EC 2.7.1.11, 2.7.1.144, 2.7.1.56), encoded by 1912.
- UDP-glucose <=> UDP-galactose in the cytosol. UDPglucose 4-epimerase (EC 5.1.3.2), encoded by 946.
- UDP-glucose + D-Galactose 1-phosphate <=> UDP-galactose + Glucose-1-phosphate in the cytosol. UDPglucose:alpha-D-galactose-1-phosphate uridylyltransferase (EC 2.7.7.12), encoded by 181.
- H2O + N-Acetyl-D-galactosamine 6-phosphate <=> Acetate + D-Galactosamine 6-phosphate in the cytosol. N-Acetyl-D-galactosamine 6-phosphate amidohydrolase (EC 3.5.1.25), encoded by 887.
- H2O + Stachyose => Galactose + Melitose in the cytosol. a-galactosidase (stachyose) (EC 3.2.1.22), encoded by 187.
- H2O + Melibiose <=> D-Glucose + Galactose in the cytosol. melibiose galactohydrolase (EC 3.2.1.22), encoded by 187.
- ATP + Galactose => ADP + H+ + D-Galactose 1-phosphate in the cytosol. ATP:D-galactose 1-phosphotransferase (EC 2.7.1.6), encoded by 182.
- UTP + D-Galactose 1-phosphate => PPi + UDP-galactose in the cytosol. UTP:alpha-D-galactose-1-phosphate uridylyltransferase (EC 2.7.7.10), encoded by 181.
- ATP + alpha-D-Galactose <=> ADP + H+ + D-Galactose 1-phosphate in the cytosol. ATP:D-galactose 1-phosphotransferase (EC 2.7.1.6), no gene assigned.
- NADH + H+ + Galactose <=> NAD + Dulcose in the cytosol. galactitol:NAD+ 1-oxidoreductase (EC 1.1.1.21), no gene assigned.
- NAD + Galactose <=> NADH + H+ + D-Galactono-1,4-lactone in the cytosol. D-Galactose:NAD+ 1-oxidoreductase (EC 1.1.1.48), no gene assigned.
- H2O + Melitose => Sucrose + Galactose in the cytosol. Raffinose galactohydrolase (EC 3.2.1.22), encoded by 187.
- H2O + Manninotriose => Galactose + Melibiose in the cytosol. rxn03838 (EC 3.2.1.22), encoded by 187.
- H2O + Lactose-6-phosphate <=> beta-D-Glucose + 6-Phospho-D-galactose in the cytosol. Lactose 6-phosphate 6-phosphogalactohydrolase (EC 3.2.1.85), no gene assigned.
- ATP + 2-Dehydro-3-deoxy-D-galactonate <=> ADP + H+ + 2-Dehydro-3-deoxy-D-galactonate 6-phosphate in the cytosol. ATP:2-dehydro-3-deoxy-galactonokinase (EC 2.7.1.178, 2.7.1.58), no gene assigned.

Genes: 1912, 946, 187, 181, 887, 182

Subsystem: Galactose metabolism